Transport, Outer Membrane in Veillonella magna DSM 19857
Subsystem of EMBL GEMs Veillonella magna DSM 19857, a genome-scale metabolic model of Veillonella magna DSM 19857. It holds 9 reactions and 3 genes.
The model file names no subsystems; reactions are grouped by the subsystem or pathway that their identifiers have in BiGG, VMH, KEGG or MetaCyc, so a group may be only a fragment of its pathway.

1. 3OXOADPt LPAREN ex RPAREN (3OXOADPt_ex)
   3-Oxoadipate [extracellular space] <=> 3-Oxoadipate [periplasm]

2. Guanine transport via diffusion (extracellular to periplasm) (GUAtex)
   Guanine [extracellular space] <=> Guanine [periplasm]

3. 4-hydroxyphenylacetate transport via diffusion (extracellular to periplasm) (HPAtex)
   4-Hydroxyphenylacetate [extracellular space] <=> 4-Hydroxyphenylacetate [periplasm]

4. KDO(2)-lipid IV A transport via vector (periplasm to extracellular) (K2L4Atex)
   KDO(2)-lipid IV(A) [periplasm] => KDO(2)-lipid IV(A) [extracellular space]

5. Protoheme transport irreversible out via diffusion (periplasm to extracellular) (PHEMEtiex)
   Protoheme [periplasm] => Protoheme [extracellular space]

6. Novobiocin transport via diffusion (extracellular to periplasm) (NOVBCNtex)
   Novobiocin [extracellular space] <=> Novobiocin [periplasm]
   Genes: none (spontaneous)

7. Novobiocin transport via TolC system (NOVBCNtpp)
   H+ [periplasm] + Novobiocin [periplasm] => H+ [cytosol] + Novobiocin [extracellular space]
   Genes: WP_028255036.1 and WP_028256031.1 and Q5873_RS03785 [WP_028256032_1]

8. Rifampin transport via diffusion (extracellular to periplasm) (RFAMPtex)
   Rifampin [extracellular space] <=> Rifampin [periplasm]
   Genes: none (spontaneous)

9. Rifampin transport via TolC system (RFAMPtpp)
   H+ [periplasm] + Rifampin [periplasm] => H+ [cytosol] + Rifampin [extracellular space]
   Genes: WP_028255036.1 and WP_028256031.1 and Q5873_RS03785 [WP_028256032_1]